Cardiolipin Biosynthesis CL(10:0/10:0/14:0/16:0) (SMP0175406, PW177098)

Organism: Homo sapiens
Category: Metabolic

Description
Cardiolipin (CL) is an important component of the inner mitochondrial membrane where it constitutes about 20% of the total lipid composition. It is essential for the optimal function of numerous enzymes that are involved in mitochondrial energy metabolism (Wikipedia). Cardiolipin biosynthesis occurs mainly in the mitochondria, but there also exists an alternative synthesis route for CDP-diacylglycerol that takes place in the endoplasmic reticulum. This second route may supplement this pathway. All membrane-localized enzymes are coloured dark green in the image. First, dihydroxyacetone phosphate (or glycerone phosphate) from glycolysis is used by the cytosolic enzyme glycerol-3-phosphate dehydrogenase [NAD(+)] to synthesize sn-glycerol 3-phosphate. Second, the mitochondrial outer membrane enzyme glycerol-3-phosphate acyltransferase esterifies an acyl-group to the sn-1 position of sn-glycerol 3-phosphate to form 1-acyl-sn-glycerol 3-phosphate (lysophosphatidic acid or LPA). Third, the enzyme 1-acyl-sn-glycerol-3-phosphate acyltransferase converts LPA into phosphatidic acid (PA or 1,2-diacyl-sn-glycerol 3-phosphate) by esterifying an acyl-group to the sn-2 position of the glycerol backbone. PA is then transferred to the inner mitochondrial membrane to continue cardiolipin synthesis. Fourth, magnesium-dependent phosphatidate cytidylyltransferase catalyzes the conversion of PA into CDP-diacylglycerol. Fifth, CDP-diacylglycerol--glycerol-3-phosphate 3-phosphatidyltransferase synthesizes phosphatidylglycerophosphate (PGP). Sixth, phosphatidylglycerophosphatase and protein-tyrosine phosphatase dephosphorylates PGP to form phosphatidylglycerol (PG). Last, cardiolipin synthase catalyzes the synthesis of cardiolipin by transferring a phosphatidyl group from a second CDP-diacylglycerol to PG. It requires a divalent metal cation cofactor.

Proteins
Glycerol-3-phosphate dehydrogenase [NAD(+)], cytoplasmic (GPD1, P21695); 1-Acyl-sn-glycerol-3-phosphate acyltransferase epsilon (AGPAT5, Q9NUQ2); Phosphatidate cytidylyltransferase 2 (CDS2, O95674); CDP-diacylglycerol--glycerol-3-phosphate 3-phosphatidyltransferase, mitochondrial (PGS1, Q32NB8); Phosphatidylglycerophosphatase and protein-tyrosine phosphatase 1 (PTPMT1, Q8WUK0); Cardiolipin synthase (CRLS1, Q9UJA2); Glycerol-3-phosphate acyltransferase

Genes in the diagram
GPAM

Metabolites
CDP-DG(10:0/10:0); CDP-DG(14:0/16:0); Coenzyme A; Cytidine monophosphate; Cytidine triphosphate; Decanoyl-CoA; Dihydroxyacetone phosphate; Glycerol 3-phosphate; Hydrogen Ion; LysoPA(10:0/0:0); NAD; NADH; PA(10:0/10:0); PG(16:0/16:0); PGP(10:0/10:0); Phosphate; Pyrophosphate; Water

Reactions among these elements
1. Dihydroxyacetone phosphate + NADH => Glycerol 3-phosphate + NAD; catalysed by Glycerol-3-phosphate dehydrogenase [NAD(+)], cytoplasmic (GPD1)
2. Decanoyl-CoA + Glycerol 3-phosphate => Coenzyme A + LysoPA(10:0/0:0); catalysed by Glycerol-3-phosphate acyltransferase (GPAM), glycerol-3-phosphate acyltransferase
3. LysoPA(10:0/0:0) + Decanoyl-CoA => Coenzyme A + PA(10:0/10:0); catalysed by 1-Acyl-sn-glycerol-3-phosphate acyltransferase epsilon

References
PMID 16678169, PMID 21173190, PMID 22409430, PMID 16460752, PMID 24549054, PMID 7772607, PMID 14702039, PMID 17974005